One subsystem of Lactobacillus_johnsonii_MAG_01__testmultiplegenomes_RAST_fbamodel_SEED_model (TheMEMOLab/SalmonMicrobialGenomeAtlas_SMGA), a genome-scale metabolic model of Lactobacillus johnsonii: 10 reactions and 3 genes.
The model file names no subsystems; reactions are grouped by the subsystem or pathway that their identifiers have in BiGG, VMH, KEGG or MetaCyc, so a group may be only a fragment of its pathway.

1. L-Tyrosine:2-oxoglutarate aminotransferase, EC 2.6.1.1, 2.6.1.5, 2.6.1.57
   2-Oxoglutarate + L-Tyrosine <-> L-Glutamate + p-hydroxyphenylpyruvate  (cytosol_0)
   Genes: Lactobacillus_johnsonii_MAG_01__testmultiplegenomes.RAST.CDS.612 or Lactobacillus_johnsonii_MAG_01__testmultiplegenomes.RAST.CDS.613 or Lactobacillus_johnsonii_MAG_01__testmultiplegenomes.RAST.CDS.87

2. rxn03397_c0, EC 2.1.1.201
   2-Octaprenyl-6-methoxy-1,4-benzoquinone + S-Adenosyl-L-methionine -> S-Adenosyl-homocysteine + H+ + 2-Octaprenyl-3-methyl-6-methoxy-1,4-benzoquinone  (cytosol_0)
   Genes: unknown gene

3. 2 Octaprenyl 3 methyl 6 methoxy 1 4 benzoquinone NADPH2 oxygen oxidoreductase, EC 1.14.13.-
   O2 + H+ + NADPH + 2-Octaprenyl-3-methyl-6-methoxy-1,4-benzoquinone -> NADP + H2O + 2-Octaprenyl-3-methyl-5-hydroxy-6-methoxy-1,4-benzoquinone  (cytosol_0)
   Genes: unknown gene

4. 3-demethylubiquinone-9 3-o-methyltransferase, EC 2.1.1.64
   S-Adenosyl-L-methionine + 2-Octaprenyl-3-methyl-5-hydroxy-6-methoxy-1,4-benzoquinone -> Ubiquinone-8 + H+ + S-Adenosyl-homocysteine  (cytosol_0)
   Genes: unknown gene

5. all trans octaprenyl diphosphate 4 hydroxybenzoate 3 octaprenyltransferase, EC 2.5.1.-, 2.5.1.39
   Farnesylfarnesylgeraniol + 4-Hydroxybenzoate -> PPi + H+ + 3-Octaprenyl-4-hydroxybenzoate  (cytosol_0)
   Genes: unknown gene

6. 3 octaprenyl 4 hydroxybenzoate carboxy lyase, EC 4.1.1.-
   3-Octaprenyl-4-hydroxybenzoate + H+ -> CO2 + 2-Octaprenylphenol  (cytosol_0)
   Genes: unknown gene

7. 1R 6R 6 hydroxy 2 succinylcyclohexa 2 4 diene 1 carboxylate hydrolyase 2 succinylbenzoate forming, EC 4.2.1.113
   SHCHC -> H2O + Succinylbenzoate  (cytosol_0)
   Genes: unknown gene

8. O-Succinylbenzoate:CoA ligase (AMP-forming), EC 6.2.1.26
   ATP + CoA + Succinylbenzoate -> Succinylbenzoyl-CoA + PPi + H+ + AMP  (cytosol_0)
   Genes: unknown gene

9. S adenosyl L methionine 3 all trans octaprenylbenzene 1 2 diol 2 O methyltransferase, EC 2.1.1.222
   2-Octaprenyl-6-hydroxyphenol + S-Adenosyl-L-methionine -> H+ + 2-Octaprenyl-6-methoxyphenol + S-Adenosyl-homocysteine  (cytosol_0)
   Genes: unknown gene

10. Chorismate hydroxymutase, EC 5.4.4.2, 5.4.99.6
   Chorismate -> Isochorismate  (cytosol_0)
   Genes: unknown gene

Subsystem: Ubiquinone and other terpenoid-quinone biosynthesis